One subsystem of Staphylococcus_aureus_subsp._aureus_N315_SEED_model (yw595/SEED), a genome-scale metabolic model of Staphylococcus aureus subsp. aureus N315: 6 reactions and 7 genes.

1. 2-Phospho-D-glycerate hydro-lyase, EC 4.2.1.11
   2-Phospho-D-glycerate ⇌ H2O + Phosphoenolpyruvate  (cytosol)
   Genes: peg.747

2. D-Fructose-1,6-bisphosphate 1-phosphohydrolase, EC 3.1.3.11
   H2O + D-fructose-1,6-bisphosphate → Phosphate + H+ + D-fructose-6-phosphate  (cytosol)
   Genes: peg.2389

3. 2-Phospho-D-glycerate 2,3-phosphomutase, EC 5.4.2.4
   2-Phospho-D-glycerate ⇌ 3-Phosphoglycerate  (cytosol)
   Genes: (peg.2289) or (peg.746)

4. ATP:3-phospho-D-glycerate 1-phosphotransferase, EC 2.7.2.3
   ATP + H+ + 3-Phosphoglycerate ⇌ ADP + 1,3-Bisphospho-D-glycerate  (cytosol)
   Genes: peg.744

5. D-Glyceraldehyde-3-phosphate:NAD+ oxidoreductase(phosphorylating), EC 1.2.1.13
   NAD + Phosphate + Glyceraldehyde3-phosphate ⇌ NADH + 1,3-Bisphospho-D-glycerate  (cytosol)
   Genes: peg.743

6. D-Glyceraldehyde-3-phosphate:NADP+ oxidoreductase(phosphorylating), EC 1.2.1.12
   NADPH + 1,3-Bisphospho-D-glycerate → NADP + Phosphate + Glyceraldehyde3-phosphate  (cytosol)
   Genes: peg.1560

Subsystem: Glycolysis and Gluconeogenesis